A KEGG organism pathway
Organism: Corynebacterium pseudotuberculosis 267 (Prokaryotes > Bacteria > Actinomycetota > Corynebacterium) (part 2 of 2)
Derived from the reference map by orthology, which does not show that the pathway is active here.

[Further reactions]
  Fe-coproporphyrin III <=> Heme. Fe-coproporphyrin III + 2 Hydrogen peroxide <=> Heme + 2 CO2 + 4 H2O (R11522, EC 1.3.98.5). Catalysed by hydrogen peroxide-dependent heme synthase: Cp267_1250.
  L-Arogenate <=> L-Phenylalanine. L-Arogenate <=> L-Phenylalanine + H2O + CO2 (R00691, EC 4.2.1.51). Catalysed by prephenate dehydratase: pheA.
  trans,trans-Farnesyl diphosphate <=> di-trans,poly-cis-Undecaprenyl diphosphate. trans,trans-Farnesyl diphosphate + 8 Isopentenyl diphosphate <=> di-trans,poly-cis-Undecaprenyl diphosphate + 8 Diphosphate (R06447, EC 2.5.1.31). Catalysed by undecaprenyl diphosphate synthase: uppS2 (Cp267_1585).
  Acetyl-CoA <=> Malonyl-CoA. ATP + Acetyl-CoA + HCO3- <=> ADP + Orthophosphate + Malonyl-CoA (R00742, EC 6.4.1.2). Catalysed by acetyl-CoA/propionyl-CoA/long-chain acyl-CoA carboxylase, biotin carboxylase, biotin carboxyl carrier protein: accBC (Cp267_0497).
  Acetaldehyde <=> Acetate. Acetaldehyde + NADP+ + H2O <=> Acetate + NADPH + H+ (R00711, EC 1.2.1.-). Catalysed by aldehyde dehydrogenase: aldA (Cp267_1964).
  Phosphoenolpyruvate + Glycerone <=> Pyruvate + Glycerone phosphate (R01012, EC 2.7.1.121). Catalysed by phosphoenolpyruvate---glycerone phosphotransferase subunit DhaK: dhaK (Cp267_1110).
  Pyruvate <=> Phosphoenolpyruvate. ATP + Pyruvate <=> ADP + Phosphoenolpyruvate (R00200, EC 2.7.1.40). Catalysed by pyruvate kinase: pyk (Cp267_1404).
  Pyruvate <=> Acetyl-CoA. Pyruvate + CoA + NAD+ <=> Acetyl-CoA + CO2 + NADH + H+ (R00209, EC 1.2.1.104). Catalysed by pyruvate dehydrogenase E1 component: aceE (Cp267_1562); dihydrolipoyl dehydrogenase: lpd; pyruvate dehydrogenase E2 component (dihydrolipoyllysine-residue acetyltransferase): aceF (Cp267_1495).
  Oxaloacetate <=> Phosphoenolpyruvate. GTP + Oxaloacetate <=> GDP + Phosphoenolpyruvate + CO2 (R00431, EC 4.1.1.32). Catalysed by phosphoenolpyruvate carboxykinase (GTP): pckG (Cp267_2016).
  Oxaloacetate <=> Phosphoenolpyruvate. ITP + Oxaloacetate <=> IDP + Phosphoenolpyruvate + CO2 (R00726, EC 4.1.1.32). Catalysed by phosphoenolpyruvate carboxykinase (GTP): pckG.
  L-Tyrosine <=> 3-(4-Hydroxyphenyl)pyruvate. L-Tyrosine + 2-Oxoglutarate <=> 3-(4-Hydroxyphenyl)pyruvate + L-Glutamate (R00734, EC 2.6.1.9). Catalysed by histidinol-phosphate aminotransferase: pat, hisC, cobC.
  Isopentenyl diphosphate + Geranyl diphosphate <=> 2-cis,6-trans-Farnesyl diphosphate. Geranyl diphosphate + Isopentenyl diphosphate <=> 2-cis,6-trans-Farnesyl diphosphate + Diphosphate (R08528, EC 2.5.1.68). Catalysed by short-chain Z-isoprenyl diphosphate synthase: uppS1 (Cp267_0759).
  Dimethylallyl diphosphate <=> tRNA containing 6-isopentenyladenosine. Dimethylallyl diphosphate + tRNA adenine <=> Diphosphate + tRNA containing 6-isopentenyladenosine (R01122, EC 2.5.1.75). Catalysed by tRNA dimethylallyltransferase: miaA (Cp267_1300).
  Dimethylallyl diphosphate <=> 1-Hydroxy-2-methyl-2-butenyl 4-diphosphate. Dimethylallyl diphosphate + 2 Oxidized ferredoxin + H2O <=> 1-Hydroxy-2-methyl-2-butenyl 4-diphosphate + 2 Reduced ferredoxin + 2 H+ (R08210, EC 1.17.7.4). Catalysed by 4-hydroxy-3-methylbut-2-en-1-yl diphosphate reductase: ispH.
  2,3-Dihydroxybenzoate <=> Enterochelin. 6 ATP + 3 2,3-Dihydroxybenzoate + 3 L-Serine <=> Enterochelin + 6 AMP + 6 Diphosphate (R07644, EC 6.3.2.14). Catalysed by enterobactin synthetase component D / holo-[acyl-carrier protein] synthase: entD (Cp267_1329).
  (S)-2-Acetolactate <=> (R)-Acetoin. (S)-2-Acetolactate <=> (R)-Acetoin + CO2 (R02948, EC 4.1.1.5). Catalysed by acetolactate decarboxylase: alsD (Cp267_0821).
  L-Valine <=> 3-Methyl-2-oxobutanoic acid. L-Valine + Pyruvate <=> 3-Methyl-2-oxobutanoic acid + L-Alanine (R01215, EC 2.6.1.66). Catalysed by alanine-synthesizing transaminase: aspC (Cp267_1998).
  2-Oxoglutarate <=> Succinyl-CoA. 2-Oxoglutarate + CoA + NAD+ <=> Succinyl-CoA + CO2 + NADH + H+ (R08549, EC 1.2.1.105). Catalysed by dihydrolipoyl dehydrogenase: lpd; multifunctional 2-oxoglutarate metabolism enzyme: odhA (Cp267_0832).
  L-Glutamate <=> N-Acetyl-L-glutamate. Acetyl-CoA + L-Glutamate <=> CoA + N-Acetyl-L-glutamate (R00259, EC 2.3.1.1). Catalysed by glutamate N-acetyltransferase / amino-acid N-acetyltransferase: argJ (Cp267_0991); N-acetylglutamate synthase: Cp267_1894.
  N-Acetyl-L-glutamate <=> N-Acetyl-L-glutamate 5-phosphate. ATP + N-Acetyl-L-glutamate <=> ADP + N-Acetyl-L-glutamate 5-phosphate (R02649, EC 2.7.2.8). Catalysed by acetylglutamate kinase: argB (Cp267_0992).
  Uroporphyrinogen I <=> Coproporphyrinogen I. Uroporphyrinogen I <=> Coproporphyrinogen I + 4 CO2 (R04972, EC 4.1.1.37). Catalysed by uroporphyrinogen decarboxylase: hemE.
  Coproporphyrinogen III <=> Coproporphyrin III. Coproporphyrinogen III + 3 Oxygen <=> Coproporphyrin III + 3 Hydrogen peroxide (R04178, EC 1.3.3.15). Catalysed by protoporphyrinogen/coproporphyrinogen III oxidase: hemY.
  Protoporphyrin <=> Magnesium protoporphyrin. ATP + Protoporphyrin + Magnesium cation + H2O <=> ADP + Orthophosphate + Magnesium protoporphyrin + 2 H+ (R03877, EC 6.6.1.1). Catalysed by magnesium chelatase subunit I: Cp267_1348.
  Heme <=> Heme O. Heme + H2O + trans,trans-Farnesyl diphosphate <=> Heme O + Diphosphate (R07411, EC 2.5.1.141). Catalysed by heme o synthase: ctaB (Cp267_1148).
  Heme O <=> Heme A. Heme O + H2O + 2 Acceptor <=> Heme A + 2 Reduced acceptor (R07412, EC 1.17.99.9). Catalysed by heme a synthase: Cp267_1147.
  Heme <=> Biliverdin. Heme + 6 Reduced ferredoxin + 3 Oxygen + 6 H+ <=> Biliverdin + Fe2+ + CO + 6 Oxidized ferredoxin + 3 H2O (R11579, EC 1.14.15.20). Catalysed by heme oxygenase (biliverdin-producing, ferredoxin): hmuO (Cp267_1543).
  3-Phospho-D-glycerate <=> 3-Phospho-D-glyceroyl phosphate. ATP + 3-Phospho-D-glycerate <=> ADP + 3-Phospho-D-glyceroyl phosphate (R01512, EC 2.7.2.3). Catalysed by phosphoglycerate kinase: pgk (Cp267_1157).
  3-Phospho-D-glycerate <=> 3-Phosphonooxypyruvate. 3-Phospho-D-glycerate + NAD+ <=> 3-Phosphonooxypyruvate + NADH + H+ (R01513, EC 1.1.1.95). Catalysed by D-3-phosphoglycerate dehydrogenase / 2-oxoglutarate reductase: serA (Cp267_0932).
  L-Serine <=> Pyruvate. L-Serine <=> Pyruvate + Ammonia (R00220, EC 4.3.1.17, 4.3.1.19). Catalysed by L-serine dehydratase: sdaA (Cp267_0381), sdaB (Cp267_1210); threonine dehydratase: ilvA (Cp267_1430).
  L-Serine <=> O-Phospho-L-serine. O-Phospho-L-serine + H2O <=> L-Serine + Orthophosphate (R00582, EC 3.1.3.3). Catalysed by phosphoserine phosphatase: serB (Cp267_1731).
  O-Phospho-L-serine <=> 3-Phosphonooxypyruvate. O-Phospho-L-serine + 2-Oxoglutarate <=> 3-Phosphonooxypyruvate + L-Glutamate (R04173, EC 2.6.1.52). Catalysed by phosphoserine aminotransferase: serC (Cp267_0630).
  L-Serine <=> L-Cysteine. L-Serine + Hydrogen sulfide <=> L-Cysteine + H2O (R00891, EC 4.2.1.22). Catalysed by cystathionine beta-synthase: cbs (Cp267_0647).
  L-Serine <=> L-Cystathionine. L-Serine + L-Homocysteine <=> L-Cystathionine + H2O (R01290, EC 4.2.1.22). Catalysed by cystathionine beta-synthase: cbs.
  L-Homocysteine <=> L-Methionine. 5-Methyltetrahydrofolate + L-Homocysteine <=> Tetrahydrofolate + L-Methionine (R00946, EC 2.1.1.13). Catalysed by 5-methyltetrahydrofolate--homocysteine methyltransferase: metH (Cp267_1098).
  2-(2'-Methylthio)ethylmalic acid <=> 3-(2'-Methylthio)ethylmalic acid (R08620, EC 4.2.1.170). Catalysed by 3-isopropylmalate/(R)-2-methylmalate dehydratase large subunit: leuC.
  2-Oxo-5-methylthiopentanoic acid <=> Homomethionine. 2-Oxo-5-methylthiopentanoic acid + L-Amino acid <=> Homomethionine + 2-Oxo acid (R08622, EC 2.6.1.-). Catalysed by branched-chain amino acid aminotransferase: ilvE.
  D-Glycerate <=> 2-Phospho-D-glycerate. D-Glycerate + ATP <=> 2-Phospho-D-glycerate + ADP (R08572, EC 2.7.1.165). Catalysed by glycerate 2-kinase: glxK (Cp267_1398).
  2-Phospho-D-glycerate <=> Phosphoenolpyruvate. 2-Phospho-D-glycerate <=> Phosphoenolpyruvate + H2O (R00658, EC 4.2.1.11). Catalysed by enolase 1/2/3: eno (Cp267_0747).
  2-Phospho-D-glycerate <=> 3-Phospho-D-glycerate (R01518, EC 5.4.2.11). Catalysed by 2,3-bisphosphoglycerate-dependent phosphoglycerate mutase: gpmA (Cp267_0272).
  Ammonia <=> L-Glutamine. L-Glutamine + H2O <=> L-Glutamate + Ammonia (R00256, EC 3.5.1.2, 6.3.5.5). Catalysed by carbamoyl-phosphate synthase large subunit: carB; carbamoyl-phosphate synthase small subunit: carA; phosphoribosylformylglycinamidine synthase subunit PurQ / glutaminase: purQ (Cp267_1798).
  L-Proline <=> (S)-1-Pyrroline-5-carboxylate. L-Proline + NAD+ <=> (S)-1-Pyrroline-5-carboxylate + NADH + H+ (R01248, EC 1.5.1.2). Catalysed by pyrroline-5-carboxylate reductase: proC (Cp267_0278).
  L-Proline <=> (S)-1-Pyrroline-5-carboxylate. L-Proline + NADP+ <=> (S)-1-Pyrroline-5-carboxylate + NADPH + H+ (R01251, EC 1.5.1.2). Catalysed by pyrroline-5-carboxylate reductase: proC.
  ATP + Glycerol <=> ADP + sn-Glycerol 3-phosphate (R00847, EC 2.7.1.30). Catalysed by glycerol kinase: glpK (Cp267_0103).
  Links sn-Glycerol 3-phosphate and Glycerol. sn-Glycerol 3-phosphate + H2O <=> Glycerol + Orthophosphate (R00841, EC 3.1.3.21). Catalysed by glycerol-1-phosphatase: nagD (Cp267_1002).
  Phosphatidate <=> CDP-diacylglycerol. CTP + Phosphatidate <=> Diphosphate + CDP-diacylglycerol (R01799, EC 2.7.7.41). Catalysed by phosphatidate cytidylyltransferase: cdsA (Cp267_1363).
  Phosphatidate <=> 1-Acyl-sn-glycerol 3-phosphate. Phosphatidate + CoA <=> 1-Acyl-sn-glycerol 3-phosphate + Acyl-CoA (R02241, EC 2.3.1.51). Catalysed by 1-acyl-sn-glycerol-3-phosphate acyltransferase: plsC (Cp267_1473).
  ADP <=> ATP. ATP + NDP <=> ADP + Nucleoside triphosphate (R00331, EC 2.7.4.6). Catalysed by nucleoside-diphosphate kinase: ndk (Cp267_1653).
  L-Glutamate 5-semialdehyde <=> L-Glutamyl 5-phosphate. L-Glutamate 5-semialdehyde + Orthophosphate + NADP+ <=> L-Glutamyl 5-phosphate + NADPH + H+ (R03313, EC 1.2.1.41). Catalysed by glutamate-5-semialdehyde dehydrogenase: proA (Cp267_1642).
  N-Acetyl-L-glutamate 5-semialdehyde <=> N-Acetyl-L-glutamate 5-phosphate. N-Acetyl-L-glutamate 5-semialdehyde + Orthophosphate + NADP+ <=> N-Acetyl-L-glutamate 5-phosphate + NADPH + H+ (R03443, EC 1.2.1.38). Catalysed by N-acetyl-gamma-glutamyl-phosphate reductase: argC (Cp267_0990).
  sn-Glycerol 3-phosphate <=> Glycerone phosphate. sn-Glycerol 3-phosphate + NAD+ <=> Glycerone phosphate + NADH + H+ (R00842, EC 1.1.1.94). Catalysed by glycerol-3-phosphate dehydrogenase (NAD(P)+): gpsA (Cp267_0952).
  sn-Glycerol 3-phosphate <=> Glycerone phosphate. sn-Glycerol 3-phosphate + NADP+ <=> Glycerone phosphate + NADPH + H+ (R00844, EC 1.1.1.94). Catalysed by glycerol-3-phosphate dehydrogenase (NAD(P)+): gpsA.
  sn-Glycerol 3-phosphate <=> Glycerone phosphate. sn-Glycerol 3-phosphate + FAD <=> Glycerone phosphate + FADH2 (R00848, EC 1.1.5.3). Catalysed by glycerol-3-phosphate dehydrogenase: glpD (Cp267_1938).
  D-Ribulose 5-phosphate <=> D-Xylulose 5-phosphate (R01529, EC 5.1.3.1). Catalysed by ribulose-phosphate 3-epimerase: rpe (Cp267_1168).
  2-Polyprenyl-6-methoxy-1,4-benzoquinone <=> 2-Polyprenyl-3-methyl-6-methoxy-1,4-benzoquinone. 2-Polyprenyl-6-methoxy-1,4-benzoquinone + S-Adenosyl-L-methionine <=> 2-Polyprenyl-3-methyl-6-methoxy-1,4-benzoquinone + S-Adenosyl-L-homocysteine (R08774). Catalysed by demethylmenaquinone methyltransferase / 2-methoxy-6-polyprenyl-1,4-benzoquinol methylase: ubiE.
  D-Fructose 6-phosphate <=> D-Fructose 1,6-bisphosphate. ATP + D-Fructose 6-phosphate <=> ADP + D-Fructose 1,6-bisphosphate (R00756, EC 2.7.1.11). Catalysed by ATP-dependent phosphofructokinase / diphosphate-dependent phosphofructokinase: pfkA (Cp267_0915).
  D-Fructose 1,6-bisphosphate <=> Glycerone phosphate + D-Glyceraldehyde 3-phosphate (R01068, EC 4.1.2.13). Catalysed by fructose-bisphosphate aldolase, class II: fbaA (Cp267_1932).
  D-Glyceraldehyde 3-phosphate <=> Glycerone phosphate (R01015, EC 5.3.1.1). Catalysed by triosephosphate isomerase (TIM): tpiA (Cp267_1156).
  D-Glyceraldehyde 3-phosphate <=> 3-Phospho-D-glyceroyl phosphate. D-Glyceraldehyde 3-phosphate + Orthophosphate + NAD+ <=> 3-Phospho-D-glyceroyl phosphate + NADH + H+ (R01061, EC 1.2.1.12). Catalysed by glyceraldehyde 3-phosphate dehydrogenase (phosphorylating): gapA (Cp267_0725), gap (Cp267_1158).
  D-Glyceraldehyde 3-phosphate + D-Fructose 6-phosphate <=> D-Erythrose 4-phosphate + D-Xylulose 5-phosphate. D-Fructose 6-phosphate + D-Glyceraldehyde 3-phosphate <=> D-Erythrose 4-phosphate + D-Xylulose 5-phosphate (R01067, EC 2.2.1.1). Catalysed by transketolase: tkt (Cp267_1149).
  D-Glyceraldehyde 3-phosphate + Sedoheptulose 7-phosphate <=> D-Xylulose 5-phosphate + D-Ribose 5-phosphate. Sedoheptulose 7-phosphate + D-Glyceraldehyde 3-phosphate <=> D-Ribose 5-phosphate + D-Xylulose 5-phosphate (R01641, EC 2.2.1.1). Catalysed by transketolase: tkt.
  D-Ribose 5-phosphate <=> 5-Phospho-alpha-D-ribose 1-diphosphate. ATP + D-Ribose 5-phosphate <=> AMP + 5-Phospho-alpha-D-ribose 1-diphosphate (R01049, EC 2.7.6.1). Catalysed by ribose-phosphate pyrophosphokinase: prsA (Cp267_0737).
  D-Ribose 5-phosphate <=> D-Ribulose 5-phosphate (R01056, EC 5.3.1.6). Catalysed by ribose 5-phosphate isomerase B: rpiB (Cp267_1670).
  D-Glyceraldehyde 3-phosphate + Sedoheptulose 7-phosphate <=> D-Erythrose 4-phosphate + D-Fructose 6-phosphate. Sedoheptulose 7-phosphate + D-Glyceraldehyde 3-phosphate <=> D-Erythrose 4-phosphate + D-Fructose 6-phosphate (R08575, EC 2.2.1.2). Catalysed by transaldolase: tal (Cp267_1150).
  D-Fructose 6-phosphate <=> D-Fructose 1,6-bisphosphate. D-Fructose 1,6-bisphosphate + H2O <=> D-Fructose 6-phosphate + Orthophosphate (R00762, EC 3.1.3.11). Catalysed by fructose-1,6-bisphosphatase II: glpX (Cp267_0772).
  D-Fructose 6-phosphate <=> D-Fructose 1,6-bisphosphate. Diphosphate + D-Fructose 6-phosphate <=> Orthophosphate + D-Fructose 1,6-bisphosphate (R00764, EC 2.7.1.90). Catalysed by ATP-dependent phosphofructokinase / diphosphate-dependent phosphofructokinase: pfkA.
  2-Oxoadipate <=> Glutaryl-CoA. 2-Oxoadipate + CoA + NAD+ <=> Glutaryl-CoA + CO2 + NADH + H+ (R01933, EC 1.2.1.-). Catalysed by dihydrolipoyl dehydrogenase: lpd.
  Indole <=> L-Tryptophan. L-Serine + Indole <=> L-Tryptophan + H2O (R00674, EC 4.2.1.20). Catalysed by tryptophan synthase alpha chain: trpA; tryptophan synthase beta chain: trpB.
  Propanoyl-CoA <=> (S)-Methylmalonyl-CoA. ATP + Propanoyl-CoA + HCO3- <=> ADP + Orthophosphate + (S)-Methylmalonyl-CoA (R01859, EC 6.4.1.3). Catalysed by acetyl-CoA/propionyl-CoA/long-chain acyl-CoA carboxylase, biotin carboxylase, biotin carboxyl carrier protein: accBC; propionyl-CoA/long-chain acyl-CoA carboxylase carboxyl transferase subunit: pccB1 (Cp267_0507), pccB2 (Cp267_0508); acyl-CoA carboxylase epsilon subunit: Cp267_0506.
  Prephenate <=> 3-(4-Hydroxyphenyl)pyruvate. Prephenate + NAD+ <=> 3-(4-Hydroxyphenyl)pyruvate + CO2 + NADH + H+ (R01728, EC 1.3.1.12). Catalysed by prephenate dehydrogenase: tyrA (Cp267_0140).
  Isocitrate <=> Oxalosuccinate. Isocitrate + NADP+ <=> Oxalosuccinate + NADPH + H+ (R01899, EC 1.1.1.42). Catalysed by isocitrate dehydrogenase: icd (Cp267_0477).
  Oxalosuccinate <=> 2-Oxoglutarate. Oxalosuccinate <=> 2-Oxoglutarate + CO2 (R00268, EC 1.1.1.42). Catalysed by isocitrate dehydrogenase: icd.
  (S)-Malate <=> Oxaloacetate. (S)-Malate + Quinone <=> Oxaloacetate + Hydroquinone (R00361, EC 1.1.5.4). Catalysed by malate dehydrogenase (quinone): mqo (Cp267_1349).
  (S)-Malate <=> Fumarate. (S)-Malate <=> Fumarate + H2O (R01082, EC 4.2.1.2). Catalysed by fumarate hydratase, class II: fumC (Cp267_0771).
  D-Glucose 1-phosphate <=> alpha-D-Glucose 6-phosphate (R00959, EC 5.4.2.2). Catalysed by phosphoglucomutase: pgm1 (Cp267_1758).
  alpha-D-Glucose 6-phosphate <=> beta-D-Glucose 6-phosphate (R02739, EC 5.1.3.15, 5.3.1.9). Catalysed by glucose-6-phosphate 1-epimerase: Cp267_2150; glucose-6-phosphate isomerase: pgi (Cp267_0668).
  beta-D-Glucose 6-phosphate <=> D-Glucono-1,5-lactone 6-phosphate. beta-D-Glucose 6-phosphate + NADP+ <=> D-Glucono-1,5-lactone 6-phosphate + NADPH + H+ (R02736, EC 1.1.1.363, 1.1.1.49). Catalysed by glucose-6-phosphate 1-dehydrogenase: zwf (Cp267_1151).
  D-Glucono-1,5-lactone 6-phosphate <=> 6-Phospho-D-gluconate. D-Glucono-1,5-lactone 6-phosphate + H2O <=> 6-Phospho-D-gluconate (R02035, EC 3.1.1.31). Catalysed by 6-phosphogluconolactonase: pgl (Cp267_1153).
  6-Phospho-D-gluconate <=> D-Ribulose 5-phosphate. 6-Phospho-D-gluconate + NADP+ <=> D-Ribulose 5-phosphate + CO2 + NADPH + H+ (R01528, EC 1.1.1.44). Catalysed by 6-phosphogluconate dehydrogenase: gnd (Cp267_1053).
  6-Phospho-D-gluconate <=> D-Ribulose 5-phosphate. 6-Phospho-D-gluconate + NAD+ <=> D-Ribulose 5-phosphate + CO2 + NADH + H+ (R10221, EC 1.1.1.343). Catalysed by 6-phosphogluconate dehydrogenase: gnd.
  beta-D-Glucose 6-phosphate <=> D-Glucono-1,5-lactone 6-phosphate. beta-D-Glucose 6-phosphate + NAD+ <=> D-Glucono-1,5-lactone 6-phosphate + NADH + H+ (R10907, EC 1.1.1.363). Catalysed by glucose-6-phosphate 1-dehydrogenase: zwf.
  alpha-D-Glucose 6-phosphate <=> beta-D-Fructose 6-phosphate (R02740, EC 5.3.1.9). Catalysed by glucose-6-phosphate isomerase: pgi.
  alpha-D-Glucose 6-phosphate <=> D-Fructose 6-phosphate (R13199, EC 5.3.1.9). Catalysed by glucose-6-phosphate isomerase: pgi.
  D-Glucose 1-phosphate <=> D-Glucose 6-phosphate (R08639, EC 5.4.2.2). Catalysed by phosphoglucomutase: pgm1.
  D-Glucose 6-phosphate <=> D-Glucose. ATP + D-Glucose <=> ADP + D-Glucose 6-phosphate (R00299, EC 2.7.1.2). Catalysed by glucokinase: glk (Cp267_1474), nanK (Cp267_2139).
  D-Gluconic acid <=> 6-Phospho-D-gluconate. ATP + D-Gluconic acid <=> ADP + 6-Phospho-D-gluconate (R01737, EC 2.7.1.12). Catalysed by gluconokinase: idnK (Cp267_0147).
  D-Glucose 6-phosphate <=> D-Fructose 6-phosphate (R00771, EC 5.3.1.9). Catalysed by glucose-6-phosphate isomerase: pgi.
  D-Glucose 6-phosphate <=> 1D-myo-Inositol 3-phosphate (R07324, EC 5.5.1.4). Catalysed by myo-inositol-1-phosphate synthase: ino1 (Cp267_0075).
  1D-myo-Inositol 3-phosphate <=> myo-Inositol. 1D-myo-Inositol 3-phosphate + H2O <=> myo-Inositol + Orthophosphate (R01187, EC 3.1.3.25). Catalysed by myo-inositol-1(or 4)-monophosphatase: suhB (Cp267_1261), impA (Cp267_1410).
  Starch <=> D-Glucose 1-phosphate. Starch + Orthophosphate <=> Amylose + D-Glucose 1-phosphate (R02111, EC 2.4.1.1). Catalysed by glycogen phosphorylase: glgP (Cp267_1402); 4-alpha-glucanotransferase: malQ (Cp267_1598); pullulanase: pulA (Cp267_0736).
  Succinate <=> Fumarate. Quinone + Succinate <=> Hydroquinone + Fumarate (R02164, EC 1.3.5.1). Catalysed by succinate dehydrogenase flavoprotein subunit: sdhA (Cp267_0257); succinate dehydrogenase iron-sulfur subunit: sdhB (Cp267_0258); succinate dehydrogenase cytochrome b subunit: sdhC (Cp267_0256).
  Succinate <=> Succinyl-CoA. Succinyl-CoA + Acetate <=> Acetyl-CoA + Succinate (R10343, EC 2.8.3.18). Catalysed by succinyl-CoA:acetate CoA-transferase: cat1 (Cp267_1776).
  L-Threonine <=> 2-Oxobutanoate. L-Threonine <=> 2-Oxobutanoate + Ammonia (R00996, EC 4.3.1.19). Catalysed by threonine dehydratase: ilvA.
  Fe-coproporphyrin III <=> Coproporphyrin III. Fe-coproporphyrin III + 2 H+ <=> Coproporphyrin III + Fe2+ (R11329, EC 4.99.1.9). Catalysed by protoporphyrin/coproporphyrin ferrochelatase: hemH.
  Aminofructose 6-phosphate <=> Iminoerythrose 4-phosphate. Aminofructose 6-phosphate + D-Ribose 5-phosphate <=> Iminoerythrose 4-phosphate + Sedoheptulose 7-phosphate (R06590, EC 2.2.1.1). Catalysed by transketolase: tkt.
  AMP <=> ADP. ATP + AMP <=> 2 ADP (R00127, EC 2.7.4.3). Catalysed by adenylate kinase: adk (Cp267_0400).
  IMP <=> 1-(5'-Phosphoribosyl)-5-formamido-4-imidazolecarboxamide. IMP + H2O <=> 1-(5'-Phosphoribosyl)-5-formamido-4-imidazolecarboxamide (R01127, EC 3.5.4.10). Catalysed by phosphoribosylaminoimidazolecarboxamide formyltransferase / IMP cyclohydrolase: purH (Cp267_0675).
  IMP <=> Xanthosine 5'-phosphate. IMP + NAD+ + H2O <=> Xanthosine 5'-phosphate + NADH + H+ (R01130, EC 1.1.1.205). Catalysed by IMP dehydrogenase: guaB (Cp267_0442), guaB2 (Cp267_0443).
  Xanthosine 5'-phosphate <=> Xanthine. Xanthosine 5'-phosphate + Diphosphate <=> Xanthine + 5-Phospho-alpha-D-ribose 1-diphosphate (R02142, EC 2.4.2.8). Catalysed by hypoxanthine phosphoribosyltransferase: hpt (Cp267_1863).
  Xanthosine 5'-phosphate <=> Xanthosine. Xanthosine 5'-phosphate + H2O <=> Xanthosine + Orthophosphate (R02719, EC 3.1.3.5). Catalysed by 5'-nucleotidase: Cp267_1565.
  Xanthosine <=> Xanthine. Xanthosine + Orthophosphate <=> Xanthine + alpha-D-Ribose 1-phosphate (R02297, EC 2.4.2.1). Catalysed by purine-nucleoside phosphorylase: deoD (Cp267_0169).
  L-Asparagine <=> L-Aspartate. L-Asparagine + H2O <=> L-Aspartate + Ammonia (R00485, EC 3.5.1.1). Catalysed by L-asparaginase: ansA (Cp267_0383), ansA (Cp267_1438).
  L-Asparagine <=> L-Aspartate. ATP + L-Aspartate + L-Glutamine + H2O <=> AMP + Diphosphate + L-Asparagine + L-Glutamate (R00578, EC 6.3.5.4). Catalysed by asparagine synthase (glutamine-hydrolysing): asnB (Cp267_1486).
  (S)-Lactate <=> Pyruvate. (S)-Lactate + NAD+ <=> Pyruvate + NADH + H+ (R00703, EC 1.1.1.27). Catalysed by L-lactate dehydrogenase: ldh (Cp267_0316), ldh (Cp267_2066).
  Ethanol <=> Acetaldehyde. Ethanol + NAD+ <=> Acetaldehyde + NADH + H+ (R00754, EC 1.1.1.1). Catalysed by alcohol dehydrogenase, propanol-preferring: adhA (Cp267_1963).
  5-Phosphoribosylamine <=> 5-Phospho-alpha-D-ribose 1-diphosphate. 5-Phosphoribosylamine + Diphosphate + L-Glutamate <=> L-Glutamine + 5-Phospho-alpha-D-ribose 1-diphosphate + H2O (R01072, EC 2.4.2.14). Catalysed by amidophosphoribosyltransferase: purF (Cp267_1792).
  L-Leucine <=> 4-Methyl-2-oxopentanoate. L-Leucine + 2-Oxoglutarate <=> 4-Methyl-2-oxopentanoate + L-Glutamate (R01090, EC 2.6.1.42). Catalysed by branched-chain amino acid aminotransferase: ilvE.
  alpha-D-Glucose <=> beta-D-Glucose (R01602, EC 5.1.3.3). Catalysed by aldose 1-epimerase: yihR (Cp267_0840).
  beta-D-Glucose <=> beta-D-Glucose 6-phosphate. ATP + beta-D-Glucose <=> ADP + beta-D-Glucose 6-phosphate (R01600, EC 2.7.1.2). Catalysed by glucokinase: glk, nanK.
  beta-D-Glucose <=> beta-D-Glucose 6-phosphate. Polyphosphate + beta-D-Glucose <=> Polyphosphate + beta-D-Glucose 6-phosphate (R02187, EC 2.7.1.63). Catalysed by polyphosphate glucokinase: ppgK (Cp267_1262).
  Apo-[acyl-carrier protein] <=> Acyl-carrier protein. CoA + Apo-[acyl-carrier protein] <=> Adenosine 3',5'-bisphosphate + Acyl-carrier protein (R01625, EC 2.7.8.7). Catalysed by holo-[acyl-carrier protein] synthase: acpS (Cp267_1710); enterobactin synthetase component D / holo-[acyl-carrier protein] synthase: entD.
  alpha-D-Glucose <=> alpha-D-Glucose 6-phosphate. ATP + alpha-D-Glucose <=> ADP + alpha-D-Glucose 6-phosphate (R01786, EC 2.7.1.2). Catalysed by glucokinase: glk, nanK.
  alpha-D-Glucose <=> alpha-D-Glucose 6-phosphate. Polyphosphate + alpha-D-Glucose <=> Polyphosphate + alpha-D-Glucose 6-phosphate (R02189, EC 2.7.1.63). Catalysed by polyphosphate glucokinase: ppgK.
  N-Acetylornithine <=> N-Acetyl-L-glutamate 5-semialdehyde. N-Acetylornithine + 2-Oxoglutarate <=> N-Acetyl-L-glutamate 5-semialdehyde + L-Glutamate (R02283, EC 2.6.1.11). Catalysed by acetylornithine/N-succinyldiaminopimelate aminotransferase: argD (Cp267_0993).
  5-Phosphoribosylamine <=> 5'-Phosphoribosylglycinamide. ATP + 5-Phosphoribosylamine + Glycine <=> ADP + Orthophosphate + 5'-Phosphoribosylglycinamide (R04144, EC 6.3.4.13). Catalysed by phosphoribosylamine---glycine ligase: purD (Cp267_1807).
  5'-Phosphoribosylglycinamide <=> 5'-Phosphoribosyl-N-formylglycinamide. 10-Formyltetrahydrofolate + 5'-Phosphoribosylglycinamide <=> Tetrahydrofolate + 5'-Phosphoribosyl-N-formylglycinamide (R04325, EC 2.1.2.2). Catalysed by phosphoribosylglycinamide formyltransferase 1: purN (Cp267_0674).
  5'-Phosphoribosyl-N-formylglycinamide <=> 2-(Formamido)-N1-(5'-phosphoribosyl)acetamidine. ATP + 5'-Phosphoribosyl-N-formylglycinamide + L-Glutamine + H2O <=> ADP + Orthophosphate + 2-(Formamido)-N1-(5'-phosphoribosyl)acetamidine + L-Glutamate (R04463, EC 6.3.5.3). Catalysed by phosphoribosylformylglycinamidine synthase subunit PurS: purS (Cp267_1799); phosphoribosylformylglycinamidine synthase subunit PurQ / glutaminase: purQ; phosphoribosylformylglycinamidine synthase subunit PurL: purL (Cp267_1797).
  2-(Formamido)-N1-(5'-phosphoribosyl)acetamidine <=> Aminoimidazole ribotide. ATP + 2-(Formamido)-N1-(5'-phosphoribosyl)acetamidine <=> ADP + Orthophosphate + Aminoimidazole ribotide (R04208, EC 6.3.3.1). Catalysed by phosphoribosylformylglycinamidine cyclo-ligase: purM (Cp267_1791).
  Aminoimidazole ribotide <=> 5-Carboxyamino-1-(5-phospho-D-ribosyl)imidazole. ATP + Aminoimidazole ribotide + HCO3- <=> ADP + Orthophosphate + 5-Carboxyamino-1-(5-phospho-D-ribosyl)imidazole (R07404, EC 6.3.4.18). Catalysed by 5-(carboxyamino)imidazole ribonucleotide synthase: purK (Cp267_0512).
  5-Carboxyamino-1-(5-phospho-D-ribosyl)imidazole <=> 1-(5-Phospho-D-ribosyl)-5-amino-4-imidazolecarboxylate (R07405, EC 5.4.99.18). Catalysed by 5-(carboxyamino)imidazole ribonucleotide mutase: purE (Cp267_0513).
  1-(5-Phospho-D-ribosyl)-5-amino-4-imidazolecarboxylate <=> 1-(5'-Phosphoribosyl)-5-amino-4-(N-succinocarboxamide)-imidazole. ATP + 1-(5-Phospho-D-ribosyl)-5-amino-4-imidazolecarboxylate + L-Aspartate <=> ADP + Orthophosphate + 1-(5'-Phosphoribosyl)-5-amino-4-(N-succinocarboxamide)-imidazole (R04591, EC 6.3.2.6). Catalysed by phosphoribosylaminoimidazole-succinocarboxamide synthase: purC (Cp267_1803).
  1-(5'-Phosphoribosyl)-5-amino-4-(N-succinocarboxamide)-imidazole <=> 1-(5'-Phosphoribosyl)-5-amino-4-imidazolecarboxamide. 1-(5'-Phosphoribosyl)-5-amino-4-(N-succinocarboxamide)-imidazole <=> Fumarate + 1-(5'-Phosphoribosyl)-5-amino-4-imidazolecarboxamide (R04559, EC 4.3.2.2). Catalysed by adenylosuccinate lyase: purB (Cp267_1804).
  1-(5'-Phosphoribosyl)-5-amino-4-imidazolecarboxamide <=> 1-(5'-Phosphoribosyl)-5-formamido-4-imidazolecarboxamide. 10-Formyltetrahydrofolate + 1-(5'-Phosphoribosyl)-5-amino-4-imidazolecarboxamide <=> Tetrahydrofolate + 1-(5'-Phosphoribosyl)-5-formamido-4-imidazolecarboxamide (R04560, EC 2.1.2.3). Catalysed by phosphoribosylaminoimidazolecarboxamide formyltransferase / IMP cyclohydrolase: purH.
  5'-Phosphoribosylglycinamide <=> 5'-Phosphoribosyl-N-formylglycinamide. Formate + ATP + 5'-Phosphoribosylglycinamide <=> ADP + Orthophosphate + 5'-Phosphoribosyl-N-formylglycinamide (R06974, EC 6.3.1.21). Catalysed by phosphoribosylglycinamide formyltransferase 2: purT (Cp267_1908).
  2-Octaprenyl-6-methoxy-1,4-benzoquinone <=> 2-Octaprenyl-3-methyl-6-methoxy-1,4-benzoquinone. 2-Octaprenyl-6-methoxy-1,4-benzoquinone + S-Adenosyl-L-methionine <=> 2-Octaprenyl-3-methyl-6-methoxy-1,4-benzoquinone + S-Adenosyl-L-homocysteine (R04990). Catalysed by demethylmenaquinone methyltransferase / 2-methoxy-6-polyprenyl-1,4-benzoquinol methylase: ubiE.
  Very-long-chain acyl-CoA <=> Very-long-chain alpha-carboxyacyl-CoA. ATP + Very-long-chain acyl-CoA + HCO3- <=> ADP + Orthophosphate + Very-long-chain alpha-carboxyacyl-CoA (R13256, EC 6.4.1.-). Catalysed by acetyl-CoA/propionyl-CoA/long-chain acyl-CoA carboxylase, biotin carboxylase, biotin carboxyl carrier protein: accBC; long-chain acyl-CoA carboxylase carboxyl transferase subunit: accD (Cp267_2024); propionyl-CoA/long-chain acyl-CoA carboxylase carboxyl transferase subunit: pccB1, pccB2; acyl-CoA carboxylase epsilon subunit: Cp267_0506.
  Meromycolic acid <=> Meromycoloyl-[acp Pks13]. ATP + Meromycolic acid + Acyl-carrier protein <=> AMP + Diphosphate + Meromycoloyl-[acp Pks13] (R13274, EC 6.2.1.-). Catalysed by fatty acyl-AMP ligase FadD32: fadD32 (Cp267_2026).
  Trehalose mycolic-beta-ketoester <=> Trehalose monomycolate. Trehalose monomycolate + NADP+ <=> Trehalose mycolic-beta-ketoester + NADPH + H+ (R13276). Catalysed by mycolic acid reductase: Cp267_1700.
  Links Sinigrin and Sinigrin-6-phosphate. Sinigrin + Protein N(pi)-phospho-L-histidine <=> Sinigrin-6-phosphate + Protein histidine (R13791, EC 2.7.1.-). Catalysed by beta-glucoside PTS system EIICBA component: ptsG (Cp267_0973).
  UDP-glucose <=> D-Glucose 1-phosphate. UTP + D-Glucose 1-phosphate <=> Diphosphate + UDP-glucose (R00289, EC 2.7.7.9). Catalysed by UTP--glucose-1-phosphate uridylyltransferase: galU (Cp267_0698).
  Sucrose <=> D-Fructose. Sucrose + H2O <=> D-Fructose + D-Glucose (R00801, EC 3.2.1.20, 3.2.1.26). Catalysed by alpha-glucosidase: malL (Cp267_0053); beta-fructofuranosidase: scrB (Cp267_0820).
  UDP-glucose <=> alpha,alpha'-Trehalose 6-phosphate. UDP-glucose + alpha-D-Glucose 6-phosphate <=> UDP + alpha,alpha'-Trehalose 6-phosphate (R02737, EC 2.4.1.15). Catalysed by trehalose 6-phosphate synthase: otsA (Cp267_1822).
  alpha,alpha'-Trehalose 6-phosphate <=> alpha,alpha-Trehalose. alpha,alpha'-Trehalose 6-phosphate + H2O <=> alpha,alpha-Trehalose + Orthophosphate (R02778, EC 3.1.3.12). Catalysed by trehalose 6-phosphate phosphatase: otsB (Cp267_1824).
  Prephytoene diphosphate <=> all-trans-Phytoene + Diphosphate (R07270, EC 2.5.1.32). Catalysed by 15-cis-phytoene synthase: crtB.
  Enzyme N6-(dihydrolipoyl)lysine + NAD+ <=> Enzyme N6-(lipoyl)lysine + NADH + H+ (R07618, EC 1.8.1.4). Catalysed by dihydrolipoyl dehydrogenase: lpd.

[Other genes on the map]
  ppsA (Cp267_2025): Phthiocerol synthesis polyketide synthase type I PpsA [K12437]

This pathway is Biosynthesis of secondary metabolites - Corynebacterium pseudotuberculosis 267.
KEGG pathway cor01110

[Modules complete in this genome]
  Cysteine biosynthesis, serine => cysteine (M00021)
  Shikimate pathway, phosphoenolpyruvate + erythrose-4P => chorismate (M00022)
  Tryptophan biosynthesis, chorismate => tryptophan (M00023)
  C10-C20 isoprenoid biosynthesis, bacteria (M00364)
  C10-C20 isoprenoid biosynthesis, archaea (M00365)
  Histidine biosynthesis, PRPP => histidine (M00026)
  Threonine biosynthesis, aspartate => homoserine => threonine (M00018)
  C5 isoprenoid biosynthesis, non-mevalonate pathway (M00096)
  Leucine biosynthesis, 2-oxoisovalerate => 2-oxoisocaproate (M00432)
  dTDP-L-Rha biosynthesis, Glc-1P => dTDP-L-Rha (M00793)

[Related pathways]
  Glycolysis / Gluconeogenesis; Citrate cycle (TCA cycle); Pentose phosphate pathway; Ascorbate and aldarate metabolism; Ubiquinone and other terpenoid-quinone biosynthesis; Arginine biosynthesis; Purine metabolism; Alanine, aspartate and glutamate metabolism; Glycine, serine and threonine metabolism; Monobactam biosynthesis; Cysteine and methionine metabolism; Valine, leucine and isoleucine degradation; Valine, leucine and isoleucine biosynthesis; Lysine biosynthesis; Histidine metabolism; Tryptophan metabolism; Phenylalanine, tyrosine and tryptophan biosynthesis; Novobiocin biosynthesis; Cyanoamino acid metabolism; Starch and sucrose metabolism; Streptomycin biosynthesis; Polyketide sugar unit biosynthesis; Acarbose and validamycin biosynthesis; Glycerophospholipid metabolism; Glyoxylate and dicarboxylate metabolism; Butanoate metabolism; Riboflavin metabolism; Pantothenate and CoA biosynthesis; Porphyrin metabolism; Terpenoid backbone biosynthesis; Carotenoid biosynthesis
